Pathway: Glycolysis / Gluconeogenesis - Mycoplasmoides gallisepticum NC95_13295-2-2P
KEGG pathway mgs00010
Organism: Mycoplasmoides gallisepticum NC95_13295-2-2P (Prokaryotes > Bacteria > Mycoplasmatota > Mycoplasmoides)
Genes are placed on KEGG's reference pathway by orthology. The organism may not use every step.
Class: Metabolism > Carbohydrate metabolism

Glycolysis, core module involving three-carbon compounds (module M00002, complete in this genome):
(1) Glycerone phosphate <=> D-Glyceraldehyde 3-phosphate. D-Glyceraldehyde 3-phosphate <=> Glycerone phosphate (R01015, EC 5.3.1.1). Catalysed by triosephosphate isomerase (TIM): tpiA (HFMG95NCA_4438).
(2) D-Glyceraldehyde 3-phosphate <=> 3-Phospho-D-glyceroyl phosphate. D-Glyceraldehyde 3-phosphate + Orthophosphate + NAD+ <=> 3-Phospho-D-glyceroyl phosphate + NADH + H+ (R01061, EC 1.2.1.12). Catalysed by glyceraldehyde 3-phosphate dehydrogenase (phosphorylating): gapd (HFMG95NCA_2355), HFMG95NCA_4317.
(3) 3-Phospho-D-glyceroyl phosphate <=> 3-Phospho-D-glycerate. ATP + 3-Phospho-D-glycerate <=> ADP + 3-Phospho-D-glyceroyl phosphate (R01512, EC 2.7.2.3). Catalysed by phosphoglycerate kinase: pgk (HFMG95NCA_2360).
(4) 3-Phospho-D-glycerate <=> 2-Phospho-D-glycerate. 2-Phospho-D-glycerate <=> 3-Phospho-D-glycerate (R01518, EC 5.4.2.12). Catalysed by 2,3-bisphosphoglycerate-independent phosphoglycerate mutase: gpmI (HFMG95NCA_4432).
(5) 2-Phospho-D-glycerate <=> Phosphoenolpyruvate. 2-Phospho-D-glycerate <=> Phosphoenolpyruvate + H2O (R00658, EC 4.2.1.11). Catalysed by enolase 1/2/3: eno (HFMG95NCA_3818).
(6) Phosphoenolpyruvate => Pyruvate. ATP + Pyruvate <=> ADP + Phosphoenolpyruvate (R00200, EC 2.7.1.40). Catalysed by pyruvate kinase: pykF (HFMG95NCA_3589).

Pyruvate oxidation, pyruvate => acetyl-CoA (module M00307, complete in this genome):
(1) Pyruvate + Thiamin diphosphate => 2-(alpha-Hydroxyethyl)thiamine diphosphate. Pyruvate + Thiamin diphosphate <=> 2-(alpha-Hydroxyethyl)thiamine diphosphate + CO2 (R00014, EC 1.2.4.1). Catalysed by pyruvate dehydrogenase E1 component subunit alpha: acoA (HFMG95NCA_3621); pyruvate dehydrogenase E1 component subunit beta: acoB (HFMG95NCA_3615).
(2) 2-(alpha-Hydroxyethyl)thiamine diphosphate + Enzyme N6-(lipoyl)lysine <=> [Dihydrolipoyllysine-residue acetyltransferase] S-acetyldihydrolipoyllysine + Thiamin diphosphate (R03270, EC 1.2.4.1). Catalysed by pyruvate dehydrogenase E1 component subunit alpha: acoA; pyruvate dehydrogenase E1 component subunit beta: acoB.
(3) [Dihydrolipoyllysine-residue acetyltransferase] S-acetyldihydrolipoyllysine <=> Acetyl-CoA + Enzyme N6-(dihydrolipoyl)lysine. Acetyl-CoA + Enzyme N6-(dihydrolipoyl)lysine <=> CoA + [Dihydrolipoyllysine-residue acetyltransferase] S-acetyldihydrolipoyllysine (R02569, EC 2.3.1.12). Catalysed by pyruvate dehydrogenase E2 component (dihydrolipoyllysine-residue acetyltransferase): aceF (HFMG95NCA_3609).
  Alternative to steps 1-3: Pyruvate => Acetyl-CoA. Pyruvate + CoA + NAD+ <=> Acetyl-CoA + CO2 + NADH + H+ (R00209, EC 1.2.1.104). Catalysed by pyruvate dehydrogenase E1 component subunit alpha: acoA; pyruvate dehydrogenase E1 component subunit beta: acoB; dihydrolipoyl dehydrogenase: lpd (HFMG95NCA_3605); pyruvate dehydrogenase E2 component (dihydrolipoyllysine-residue acetyltransferase): aceF.
(4) Enzyme N6-(dihydrolipoyl)lysine <=> Enzyme N6-(lipoyl)lysine. Enzyme N6-(dihydrolipoyl)lysine + NAD+ <=> Enzyme N6-(lipoyl)lysine + NADH + H+ (R07618, EC 1.8.1.4). Catalysed by dihydrolipoyl dehydrogenase: lpd.

Glycolysis (Embden-Meyerhof pathway), glucose => pyruvate (module M00001, partly present):
(1) alpha-D-Glucose => alpha-D-Glucose 6-phosphate. Reaction R01786 or R02189 or R09085. No gene is listed for this step.
(2) alpha-D-Glucose 6-phosphate <=> D-Fructose 6-phosphate (R13199, EC 5.3.1.9). Catalysed by glucose-6-phosphate isomerase: pgi (HFMG95NCA_4885).
(3) D-Fructose 6-phosphate => D-Fructose 1,6-bisphosphate. ATP + D-Fructose 6-phosphate <=> ADP + D-Fructose 1,6-bisphosphate (R00756, EC 2.7.1.11). Catalysed by 6-phosphofructokinase 1: pfkA (HFMG95NCA_3592).
(4) D-Fructose 1,6-bisphosphate <=> Glycerone phosphate + D-Glyceraldehyde 3-phosphate (R01068, EC 4.1.2.13). Catalysed by fructose-bisphosphate aldolase, class II: fba (HFMG95NCA_5037).
(5) Glycerone phosphate <=> D-Glyceraldehyde 3-phosphate. Reaction R01015 (tpiA), as in step 1 of module M00002.
(6) D-Glyceraldehyde 3-phosphate <=> 3-Phospho-D-glyceroyl phosphate. Reaction R01061 (gapd, HFMG95NCA_4317), as in step 2 of module M00002.
(7) 3-Phospho-D-glyceroyl phosphate <=> 3-Phospho-D-glycerate. Reaction R01512 (pgk), as in step 3 of module M00002.
(8) 3-Phospho-D-glycerate <=> 2-Phospho-D-glycerate. Reaction R01518 (gpmI), as in step 4 of module M00002.
(9) 2-Phospho-D-glycerate <=> Phosphoenolpyruvate. Reaction R00658 (eno), as in step 5 of module M00002.
(10) Phosphoenolpyruvate => Pyruvate. Reaction R00200 (pykF), as in step 6 of module M00002.

Further reactions:
  alpha-D-Glucose 6-phosphate <=> beta-D-Glucose 6-phosphate (R02739, EC 5.3.1.9). Catalysed by glucose-6-phosphate isomerase: pgi.
  alpha-D-Glucose 6-phosphate <=> beta-D-Fructose 6-phosphate (R02740, EC 5.3.1.9). Catalysed by glucose-6-phosphate isomerase: pgi.
  D-Glyceraldehyde 3-phosphate => 3-Phospho-D-glycerate. D-Glyceraldehyde 3-phosphate + NADP+ + H2O <=> 3-Phospho-D-glycerate + NADPH + H+ (R01058, EC 1.2.1.9). Catalysed by glyceraldehyde-3-phosphate dehydrogenase (NADP+): putA (HFMG95NCA_1016).
  Acetaldehyde <=> Acetate. Acetaldehyde + NAD+ + H2O <=> Acetate + NADH + H+ (R00710, EC 1.2.1.3). Catalysed by aldehyde dehydrogenase (NAD+): HFMG95NCA_5284, HFMG95NCA_5446.
  (S)-Lactate <=> Pyruvate. (S)-Lactate + NAD+ <=> Pyruvate + NADH + H+ (R00703, EC 1.1.1.27). Catalysed by L-lactate dehydrogenase: ldh (HFMG95NCA_0475).
  D-Glucose => alpha-D-Glucose 6-phosphate. Protein N(pi)-phospho-L-histidine + D-Glucose <=> Protein histidine + alpha-D-Glucose 6-phosphate (R02738, EC 2.7.1.199). Catalysed by glucose PTS system EIICBA or EIICB component: ptsG_1 (HFMG95NCA_0997).

Modules complete in this genome:
  Glycolysis, core module involving three-carbon compounds (M00002)
  Pyruvate oxidation, pyruvate => acetyl-CoA (M00307)
